Path2Models BMID000000140292: Porphyrin and chlorophyll metabolism
Organism: Monodelphis domestica
23 reactions and 25 genes.
The model assigns no subsystems; reactions are grouped by the KEGG pathway of their KEGG reaction, so a group may be only a fragment of its pathway. Arrows are two-way because the pipeline did not curate directions.

1. succinyl-CoA:glycine C-succinyltransferase (decarboxylating), EC 2.3.1.37
   H(+) + glycine + succinyl-CoA(5-) <=> CoA + CO(2) + 5-aminolevulinate  (intracellular)
   Genes: ALAS1 or ALAS2

2. 5-aminolevulinate hydro-lyase (adding 5-aminolevulinate and cyclizing; porphobilinogen-forming), EC 4.2.1.24
   H(+) + 2 H2O + porphobilinogen(1-) <=> 2 5-aminolevulinate  (intracellular)
   Genes: ALAD

3. Coproporphyrinogen:oxygen oxidoreductase(decarboxylating), EC 1.3.3.3
   2 H(+) + dioxygen + coproporphyrinogen III(4-) <=> 2 CO(2) + 2 H2O + protoporphyrinogen(2-)  (intracellular)
   Genes: CPOX

4. Uroporphyrinogen-III carboxy-lyase, EC 4.1.1.37
   4 H(+) + uroporphyrinogen III(8-) <=> 4 CO(2) + coproporphyrinogen III(4-)  (intracellular)
   Genes: UROD

5. Uroporphyrinogen I carboxy-lyase, EC 4.1.1.37
   4 H(+) + uroporphyrinogen I <=> 4 CO(2) + coproporphyrinogen I  (intracellular)
   Genes: UROD

6. coproporphyrinogen-III:S-adenosyl-L-methionine oxidoreductase(decarboxylating), EC 1.3.99.22
   2 CO(2) + 2 5'-deoxyadenosine + protoporphyrinogen(2-) + 2 L-methionine zwitterion <=> 2 S-adenosyl-L-methionine + coproporphyrinogen III(4-)  (intracellular)
   Genes: CPOX

7. protoporphyrinogen-IX:oxygen oxidoreductase, EC 1.3.3.4
   3 hydrogen peroxide + Protoporphyrin <=> protoporphyrinogen(2-) + 3 dioxygen  (intracellular)
   Genes: PPOX

8. Fe(II):oxygen oxidoreductase, EC 1.16.3.1
   4 H(+) + 4 Fe(2+) + dioxygen <=> 4 Fe(3+) + 2 H2O  (intracellular)
   Genes: FTH1 or LOC100017675 or FTL

9. Hemoglobin:oxygen oxidoreductase (alpha-methylene-oxydizing, hydroxylating), EC 1.14.99.3
   Fe(3+) + 3 H2O + carbon monoxide(1+) + biliverdin(2-) + FAD + globin <=> FADH2 + 3 dioxygen + hemoglobin  (intracellular)
   Genes: HMOX2 or HMOX1

10. protoporphyrinogen IX:menaquinone oxidoreductase, EC 1.3.5.3
   Protoporphyrin + 3 Menaquinol <=> protoporphyrinogen(2-) + 3 Menaquinone  (intracellular)
   Genes: PPOX

11. Bilirubin:NAD+ oxidoreductase, EC 1.3.1.24
   H(+) + NADH(2-) + biliverdin(2-) <=> bilirubin(2-) + NAD(+)  (intracellular)
   Genes: BLVRB or BLVRA

12. UDPglucuronate beta-D-glucuronosyltransferase(acceptor-unspecific), EC 2.4.1.17
   bilirubin(2-) + 2 UDP-alpha-D-glucuronate(3-) <=> bis(beta-glucosyluronate)bilirubin + 2 UDP  (intracellular)
   Genes: LOC100010818 or LOC100025642

13. Bilirubin beta-diglucuronide glucuronosohydrolase, EC 1.-.-.-, 3.2.1.31
   bis(beta-glucosyluronate)bilirubin + 2 H2O + 3 AH2 <=> 2 D-glucopyranuronate + 3 an oxidized electron acceptor + D-Urobilinogen  (intracellular)
   Genes: GUSB

14. Bilirubin:NADP+ oxidoreductase, EC 1.3.1.24
   H(+) + biliverdin(2-) + NADPH <=> NADP(+) + bilirubin(2-)  (intracellular)
   Genes: BLVRB or BLVRA

15. Cytochrome c apocytochrome-c-lyase, EC 4.4.1.17
   holocytochrome c <=> heme b + Apocytochrome c  (intracellular)
   Genes: HCCS

16. protoheme IX farnesyltransferase, EC 2.5.1.-
   H2O + heme b + Farnesyl diphosphate <=> diphosphate(3-) + ferroheme o  (intracellular)
   Genes: COX10

17. R07412
   ferroheme o <=> heme a  (intracellular)
   Genes: COX15

18. L-glutamate:tRNA(Glu) ligase (AMP-forming), EC 6.1.1.17, 6.1.1.24
   ATP + L-glutamate + tRNA(Glu) <=> diphosphate(3-) + AMP + L-glutamyl-tRNA(Glu)  (intracellular)
   Genes: EPRS1 or EARS2

19. protoheme ferro-lyase (protoporphyrin-forming), EC 4.99.1.1
   2 H(+) + heme b <=> Fe(2+) + Protoporphyrin  (intracellular)
   Genes: FECH

20. Hydroxymethylbilane hydro-lyase(cyclizing), EC 4.2.1.75
   H2O + uroporphyrinogen III(8-) <=> preuroporphyrinogen(8-)  (intracellular)
   Genes: UROS

21. porphobilinogen:(4-[2-carboxyethyl]-3-[carboxymethyl]pyrrol-2-yl)methyltransferase (hydrolysing), EC 2.5.1.61, 4.2.1.24, 4.3.1.8
   H2O + 4 porphobilinogen(1-) <=> 4 NH4(+) + preuroporphyrinogen(8-)  (intracellular)
   Genes: HMBS

22. ATP:cob(I)yrinic acid-a,c-diamide Cobeta-adenosyltransferase, EC 2.5.1.17
   H(+) + ATP + Cob(I)yrinate a,c diamide <=> adenosylcob(III)yrinate a,c-diamide + triphosphate(4-)  (intracellular)
   Genes: MMAB

23. ATP:cobinamide Cobeta-adenosyltransferase, EC 2.5.1.17
   H(+) + cob(I)inamide + ATP <=> triphosphate(4-) + adenosylcobinamide  (intracellular)
   Genes: MMAB